Results_151006_Aerobic_0.25_iMM904_NADcorrected_1127_FTHFLm_g_m_n_c (tlawrence3/Tasmanian-Devil): Fatty Acid Metabolism
Organism: Saccharomyces cerevisiae S288C
5 reactions and 5 genes.
The model file names no subsystems; reactions are grouped by the subsystem or pathway that their identifiers have in BiGG, VMH, KEGG or MetaCyc, so a group may be only a fragment of its pathway.

reaction | equation | compartment | EC | gene rule | PMID
Carnitine O aceyltransferase  mitochondrial | O_Acetylcarnitine + Coenzyme_A <-> Acetyl_CoA + L_Carnitine | mitochondrion | 2.3.1.7 | CAT2 | -
Fatty acid synthase  n C80   lumped reaction | Acetyl_CoA + 3 Malonyl_CoA -> 3 CO2 + 4 Coenzyme_A + octanoate n C80 | cytosol | 2.3.1.85 | ACB1 and ACC1 and (FAS1 and FAS2) | -
Fatty acid synthase  n C100 | Malonyl_CoA + octanoate n C80 -> CO2 + Coenzyme_A + Decanoate n C100 | cytosol | 2.3.1.85 | ACB1 and ACC1 and (FAS1 and FAS2) | -
Fatty acid synthase  n C120 | Decanoate n C100 + Malonyl_CoA -> CO2 + Coenzyme_A + Dodecanoate n C120 | cytosol | 2.3.1.85 | ACB1 and ACC1 and (FAS1 and FAS2) | -
Fatty acid synthase  n C140 | Dodecanoate n C120 + Malonyl_CoA -> CO2 + Coenzyme_A + tetradecanoate n C140 | cytosol | 2.3.1.85 | ACB1 and ACC1 and (FAS1 and FAS2) | -

Genes: CAT2, ACB1, ACC1, FAS1, FAS2